Transport, extracellular in Mus musculus (part 2 of 37)
Subsystem of Mus musculus (SchroederLabWSU/ecMMU1868-TPS), a genome-scale metabolic model of Mus musculus. It holds 6163 reactions and 291 genes.

- L-Arginine [cytoplasm] + 3.55455 prot_P70423 [cytoplasm] -> L-Arginine [extracellular]. ARGtiDF (reversible), encoded by Slc7a3.
- L-Arginine [extracellular] + Ornithine [cytoplasm] + 0.24205 prot_A0A1D5RMA4 [cytoplasm] -> L-Arginine [cytoplasm] + Ornithine [extracellular]. Arginine/ornithine antiporter, encoded by Slc7a6.
- L-Arginine [cytoplasm] + L-Glutamine [extracellular] + Proton [extracellular] + 0.0358097 prot_A0A1D5RMA4 [cytoplasm] + 0.298988 prot_P10852 [cytoplasm] -> L-Arginine [extracellular] + L-Glutamine [cytoplasm] + Proton [cytoplasm]. Transport of Glutamine by y+LAT1 or y+LAT2 with co-transporter of h in small intestine and kidney, encoded by Slc3a2 and Slc7a6.
- L-Arginine [extracellular] + Sodium [extracellular] + 2.48043 prot_Q9JMA9 [cytoplasm] -> L-Arginine [cytoplasm] + Sodium [cytoplasm]. L-arginine transport in via sodium symport, encoded by Slc6a14.
- L-Arginine [cytoplasm] + L-Glutamine [extracellular] + Proton [extracellular] + 0.100433 prot_A0A0G2JE10 [cytoplasm] + 0.298988 prot_P10852 [cytoplasm] -> L-Arginine [extracellular] + L-Glutamine [cytoplasm] + Proton [cytoplasm]. Transport of Glutamine by y+LAT1 or y+LAT2 with co-transporter of h in small intestine and kidney, encoded by Slc7a7 and Slc3a2.
- L-Arginine [extracellular] + 2.1057 prot_Q3UTL4 [cytoplasm] -> L-Arginine [cytoplasm]. ARGtiDF, encoded by Slc7a1.
- L-Arginine [cytoplasm] + L-Histidine [extracellular] + Sodium [extracellular] + 0.0358097 prot_A0A1D5RMA4 [cytoplasm] + 0.298988 prot_P10852 [cytoplasm] -> L-Arginine [extracellular] + L-Histidine [cytoplasm] + Sodium [cytoplasm]. Transport of L-Histidine by y+LAT1 or y+LAT2 transporters in small intestine and kidney, encoded by Slc3a2 and Slc7a6.
- L-Arginine [extracellular] + 1.54845 prot_E9QJY0 [cytoplasm] -> L-Arginine [cytoplasm]. ARGtiDF, encoded by Slc7a2.
- L-Arginine [cytoplasm] + L-Histidine [extracellular] + Sodium [extracellular] + 0.100433 prot_A0A0G2JE10 [cytoplasm] + 0.298988 prot_P10852 [cytoplasm] -> L-Arginine [extracellular] + L-Histidine [cytoplasm] + Sodium [cytoplasm]. Transport of L-Histidine by y+LAT1 or y+LAT2 transporters in small intestine and kidney, encoded by Slc7a7 and Slc3a2.
- L-Arginine [extracellular] + 3.55455 prot_P70423 [cytoplasm] -> L-Arginine [cytoplasm]. ARGtiDF, encoded by Slc7a3.
- L-Arginine [cytoplasm] + Proton [extracellular] + L-Histidine [extracellular] + 0.0358097 prot_A0A1D5RMA4 [cytoplasm] + 0.298988 prot_P10852 [cytoplasm] -> L-Arginine [extracellular] + Proton [cytoplasm] + L-Histidine [cytoplasm]. Transport of Histidine by y+LAT1 or y+LAT2 with co-transporter of h in small intestine and kidney, encoded by Slc3a2 and Slc7a6.
- L-Arginine [extracellular] + 0.100433 prot_A0A0G2JE10 [cytoplasm] + 0.298988 prot_P10852 [cytoplasm] + Putrescine [cytoplasm] -> L-Arginine [cytoplasm] + Putrescine [extracellular]. Putrescine Export via Putrescine/Arginine Exchanger, encoded by Slc3a2 and Slc7a7.
- L-Arginine [cytoplasm] + Proton [extracellular] + L-Histidine [extracellular] + 0.100433 prot_A0A0G2JE10 [cytoplasm] + 0.298988 prot_P10852 [cytoplasm] -> L-Arginine [extracellular] + Proton [cytoplasm] + L-Histidine [cytoplasm]. Transport of Histidine by y+LAT1 or y+LAT2 with co-transporter of h in small intestine and kidney, encoded by Slc7a7 and Slc3a2.
- L-Arginine [extracellular] + L-Histidine [cytoplasm] + 0.24205 prot_A0A1D5RMA4 [cytoplasm] -> L-Arginine [cytoplasm] + L-Histidine [extracellular]. Y+LAT2 Utilized transport, encoded by Slc7a6.
- L-Arginine [cytoplasm] + Proton [extracellular] + L-Leucine [extracellular] + 0.0358097 prot_A0A1D5RMA4 [cytoplasm] + 0.298988 prot_P10852 [cytoplasm] -> L-Arginine [extracellular] + Proton [cytoplasm] + L-Leucine [cytoplasm]. Transport of Leucine by y+LAT1 or y+LAT2 with co-transporter of h in small intestine and kidney, encoded by Slc3a2 and Slc7a6.
- L-Arginine [extracellular] + L-Citrulline [cytoplasm] + 0.24205 prot_A0A1D5RMA4 [cytoplasm] -> L-Arginine [cytoplasm] + L-Citrulline [extracellular]. Y+LAT2 Utilized transport, encoded by Slc7a6.
- L-Arginine [cytoplasm] + Proton [extracellular] + L-Leucine [extracellular] + 0.100433 prot_A0A0G2JE10 [cytoplasm] + 0.298988 prot_P10852 [cytoplasm] -> L-Arginine [extracellular] + Proton [cytoplasm] + L-Leucine [cytoplasm]. Transport of Leucine by y+LAT1 or y+LAT2 with co-transporter of h in small intestine and kidney, encoded by Slc7a7 and Slc3a2.
- L-Arginine [extracellular] + Glycine [cytoplasm] + 0.643035 prot_F7AUJ6 [cytoplasm] -> L-Arginine [cytoplasm] + Glycine [extracellular]. Amino Acid-Polyamine-Organocation (APC) TCDB:2.A.3.8.15, encoded by Slc7a9.
- L-Arginine [cytoplasm] + Proton [extracellular] + L-Methionine [extracellular] + 0.0358097 prot_A0A1D5RMA4 [cytoplasm] + 0.298988 prot_P10852 [cytoplasm] -> L-Arginine [extracellular] + Proton [cytoplasm] + L-Methionine [cytoplasm]. Transport of Methionine by y+LAT1 or y+LAT2 with co-transporter of h in small intestine and kidney, encoded by Slc3a2 and Slc7a6.
- L-Arginine [extracellular] + L-Glutamine [cytoplasm] + 0.0868611 prot_F7AUJ6 [cytoplasm] -> L-Arginine [cytoplasm] + L-Glutamine [extracellular]. Amino Acid-Polyamine-Organocation (APC) TCDB:2.A.3.8.15, encoded by Slc7a9.
- L-Arginine [cytoplasm] + Proton [extracellular] + L-Methionine [extracellular] + 0.100433 prot_A0A0G2JE10 [cytoplasm] + 0.298988 prot_P10852 [cytoplasm] -> L-Arginine [extracellular] + Proton [cytoplasm] + L-Methionine [cytoplasm]. Transport of Methionine by y+LAT1 or y+LAT2 with co-transporter of h in small intestine and kidney, encoded by Slc7a7 and Slc3a2.
- L-Arginine [extracellular] + 0.643035 prot_F7AUJ6 [cytoplasm] + L-Serine [cytoplasm] -> L-Arginine [cytoplasm] + L-Serine [extracellular]. Amino Acid-Polyamine-Organocation (APC) TCDB:2.A.3.8.15, encoded by Slc7a9.
- L-Arginine [cytoplasm] + Proton [extracellular] + L-Phenylalanine [extracellular] + 0.0358097 prot_A0A1D5RMA4 [cytoplasm] + 0.298988 prot_P10852 [cytoplasm] -> L-Arginine [extracellular] + Proton [cytoplasm] + L-Phenylalanine [cytoplasm]. Transport of Phenylalanine by y+LAT1 or y+LAT2 with co-transporter of h in small intestine and kidney, encoded by Slc3a2 and Slc7a6.
- L-Arginine [extracellular] + L-Methionine [cytoplasm] + 0.561071 prot_F7AUJ6 [cytoplasm] -> L-Arginine [cytoplasm] + L-Methionine [extracellular]. Amino Acid-Polyamine-Organocation (APC) TCDB:2.A.3.8.15, encoded by Slc7a9.
- L-Arginine [cytoplasm] + Proton [extracellular] + L-Phenylalanine [extracellular] + 0.100433 prot_A0A0G2JE10 [cytoplasm] + 0.298988 prot_P10852 [cytoplasm] -> L-Arginine [extracellular] + Proton [cytoplasm] + L-Phenylalanine [cytoplasm]. Transport of Phenylalanine by y+LAT1 or y+LAT2 with co-transporter of h in small intestine and kidney, encoded by Slc7a7 and Slc3a2.
- L-Arginine [extracellular] + 0.643035 prot_F7AUJ6 [cytoplasm] + L-Tryptophan [cytoplasm] -> L-Arginine [cytoplasm] + L-Tryptophan [extracellular]. Amino Acid-Polyamine-Organocation (APC) TCDB:2.A.3.8.15, encoded by Slc7a9.
- L-Arginine [cytoplasm] + L-Histidine [extracellular] + 0.24205 prot_A0A1D5RMA4 [cytoplasm] -> L-Arginine [extracellular] + L-Histidine [cytoplasm]. Y+LAT2 Utilized transport (reversible), encoded by Slc7a6.
- L-Arginine [extracellular] + L-Phenylalanine [cytoplasm] + 0.142818 prot_F7AUJ6 [cytoplasm] -> L-Arginine [cytoplasm] + L-Phenylalanine [extracellular]. Amino Acid-Polyamine-Organocation (APC) TCDB:2.A.3.8.15, encoded by Slc7a9.
- L-Arginine [cytoplasm] + L-Citrulline [extracellular] + 0.24205 prot_A0A1D5RMA4 [cytoplasm] -> L-Arginine [extracellular] + L-Citrulline [cytoplasm]. Y+LAT2 Utilized transport (reversible), encoded by Slc7a6.
- L-Arginine [extracellular] + 0.643035 prot_F7AUJ6 [cytoplasm] + L-Tyrosine [cytoplasm] -> L-Arginine [cytoplasm] + L-Tyrosine [extracellular]. Amino Acid-Polyamine-Organocation (APC) TCDB:2.A.3.8.15, encoded by Slc7a9.
- L-Arginine [cytoplasm] + Glycine [extracellular] + Sodium [extracellular] + 0.24205 prot_A0A1D5RMA4 [cytoplasm] -> L-Arginine [extracellular] + Glycine [cytoplasm] + Sodium [cytoplasm]. Y+LAT2 Utilized transport, encoded by Slc7a6.
- L-Arginine [extracellular] + L-Cysteine [cytoplasm] + 0.643035 prot_F7AUJ6 [cytoplasm] -> L-Arginine [cytoplasm] + L-Cysteine [extracellular]. Amino Acid-Polyamine-Organocation (APC) TCDB:2.A.3.8.15, encoded by Slc7a9.
- L-Alanine [extracellular] + L-Arginine [cytoplasm] + Sodium [extracellular] + 0.24205 prot_A0A1D5RMA4 [cytoplasm] -> L-Alanine [cytoplasm] + L-Arginine [extracellular] + Sodium [cytoplasm]. Y+LAT2 Utilized transport, encoded by Slc7a6.
- L-Arginine [extracellular] + L-Leucine [cytoplasm] + 0.643035 prot_F7AUJ6 [cytoplasm] -> L-Arginine [cytoplasm] + L-Leucine [extracellular]. Amino Acid-Polyamine-Organocation (APC) TCDB:2.A.3.8.15, encoded by Slc7a9.
- L-Arginine [cytoplasm] + L-Glutamine [extracellular] + Sodium [extracellular] + 0.24205 prot_A0A1D5RMA4 [cytoplasm] -> L-Arginine [extracellular] + L-Glutamine [cytoplasm] + Sodium [cytoplasm]. Y+LAT2 Utilized transport, encoded by Slc7a6.
- L-Arginine [extracellular] + L-Proline [cytoplasm] + 0.0457531 prot_F7AUJ6 [cytoplasm] -> L-Arginine [cytoplasm] + L-Proline [extracellular]. Amino Acid-Polyamine-Organocation (APC) TCDB:2.A.3.8.15, encoded by Slc7a9.
- L-Arginine [cytoplasm] + Sodium [extracellular] + 0.24205 prot_A0A1D5RMA4 [cytoplasm] + L-Serine [extracellular] -> L-Arginine [extracellular] + Sodium [cytoplasm] + L-Serine [cytoplasm]. Y+LAT2 Utilized transport, encoded by Slc7a6.
- L-Arginine [extracellular] + L-Asparagine [cytoplasm] + 0.643035 prot_F7AUJ6 [cytoplasm] -> L-Arginine [cytoplasm] + L-Asparagine [extracellular]. Amino Acid-Polyamine-Organocation (APC) TCDB:2.A.3.8.15, encoded by Slc7a9.
- L-Arginine [cytoplasm] + L-Methionine [extracellular] + Sodium [extracellular] + 0.24205 prot_A0A1D5RMA4 [cytoplasm] -> L-Arginine [extracellular] + L-Methionine [cytoplasm] + Sodium [cytoplasm]. Y+LAT2 Utilized transport, encoded by Slc7a6.
- L-Arginine [extracellular] + 0.643035 prot_F7AUJ6 [cytoplasm] + L-Valine [cytoplasm] -> L-Arginine [cytoplasm] + L-Valine [extracellular]. Amino Acid-Polyamine-Organocation (APC) TCDB:2.A.3.8.15, encoded by Slc7a9.
- L-Arginine [cytoplasm] + Sodium [extracellular] + 0.24205 prot_A0A1D5RMA4 [cytoplasm] + L-Tryptophan [extracellular] -> L-Arginine [extracellular] + Sodium [cytoplasm] + L-Tryptophan [cytoplasm]. Y+LAT2 Utilized transport, encoded by Slc7a6.
- L-Arginine [extracellular] + 0.643035 prot_F7AUJ6 [cytoplasm] + L-Threonine [cytoplasm] -> L-Arginine [cytoplasm] + L-Threonine [extracellular]. Amino Acid-Polyamine-Organocation (APC) TCDB:2.A.3.8.15, encoded by Slc7a9.
- L-Arginine [cytoplasm] + Sodium [extracellular] + L-Phenylalanine [extracellular] + 0.205266 prot_A0A1D5RMA4 [cytoplasm] -> L-Arginine [extracellular] + Sodium [cytoplasm] + L-Phenylalanine [cytoplasm]. Y+LAT2 Utilized transport, encoded by Slc7a6.
- L-Arginine [extracellular] + L-Homoserine [cytoplasm] + 0.643035 prot_F7AUJ6 [cytoplasm] -> L-Arginine [cytoplasm] + L-Homoserine [extracellular]. Amino Acid-Polyamine-Organocation (APC) TCDB:2.A.3.8.15, encoded by Slc7a9.
- L-Arginine [cytoplasm] + Sodium [extracellular] + 0.24205 prot_A0A1D5RMA4 [cytoplasm] + L-Tyrosine [extracellular] -> L-Arginine [extracellular] + Sodium [cytoplasm] + L-Tyrosine [cytoplasm]. Y+LAT2 Utilized transport, encoded by Slc7a6.
- L-Arginine [extracellular] + L-Isoleucine [cytoplasm] + 0.643035 prot_F7AUJ6 [cytoplasm] -> L-Arginine [cytoplasm] + L-Isoleucine [extracellular]. Amino Acid-Polyamine-Organocation (APC) TCDB:2.A.3.8.15, encoded by Slc7a9.
- L-Arginine [cytoplasm] + L-Cysteine [extracellular] + Sodium [extracellular] + 0.24205 prot_A0A1D5RMA4 [cytoplasm] -> L-Arginine [extracellular] + L-Cysteine [cytoplasm] + Sodium [cytoplasm]. Y+LAT2 Utilized transport, encoded by Slc7a6.
- L-Asparagine [extracellular] + L-Cysteine [cytoplasm] + Sodium [extracellular] + 5.21957 prot_Q3UFR4 [cytoplasm] -> L-Asparagine [cytoplasm] + L-Cysteine [extracellular] + Sodium [cytoplasm]. L-cysteine/L-asparagine Na-dependent exchange (Asn-L in), encoded by Slc1a5.
- L-Asparagine [cytoplasm] + L-Phenylalanine [extracellular] + 8.96439 prot_Q9QXW9 [cytoplasm] -> L-Asparagine [extracellular] + L-Phenylalanine [cytoplasm]. Transport of L-Asparagine into the cell and efflux of L-Phenylalanine out of the cell by LAT2 on the basolateral surfaces of kidney and intestine and Amino Acid-Polyamine-Organocation (APC) TCDB:2.A.3.8.1 (reversible), encoded by Slc7a8.
- L-Asparagine [extracellular] + Chloride [extracellular] + 2 Sodium [extracellular] + 6.49357 prot_Q9JMA9 [cytoplasm] -> L-Asparagine [cytoplasm] + Chloride [cytoplasm] + 2 Sodium [cytoplasm]. Transport of L-Asparagine into the intestinal cells by ATB0 transporter, encoded by Slc6a14.
- L-Asparagine [cytoplasm] + Proton [extracellular] + 2 Sodium [cytoplasm] + 24.5851 prot_Q3U1J0 [cytoplasm] -> L-Asparagine [extracellular] + Proton [cytoplasm] + 2 Sodium [extracellular]. Asparagine transport (Na, H coupled) (reversible), encoded by Slc38a5.
- L-Asparagine [extracellular] + Chloride [extracellular] + Sodium [extracellular] + 0.863382 prot_O88576 [cytoplasm] + 0.312658 prot_Q9ESG4 [cytoplasm] -> L-Asparagine [cytoplasm] + Chloride [cytoplasm] + Sodium [cytoplasm]. Asparagine Transport by B0At3, encoded by Slc6a18 and Cltrn.
- L-Asparagine [cytoplasm] + Proton [extracellular] + 2 Sodium [cytoplasm] + 5.27578 prot_Q9DCP2 [cytoplasm] -> L-Asparagine [extracellular] + Proton [cytoplasm] + 2 Sodium [extracellular]. Asparagine transport (Na, H coupled) (reversible), encoded by Slc38a3.
- L-Asparagine [extracellular] + L-Glutamine [cytoplasm] + Sodium [extracellular] + 2.86207 prot_Q3UFR4 [cytoplasm] -> L-Asparagine [cytoplasm] + L-Glutamine [extracellular] + Sodium [cytoplasm]. L-glutamine/L-asparagine Na-dependent exchange (Asn-L in), encoded by Slc1a5.
- L-Asparagine [cytoplasm] + L-Cysteine [extracellular] + Sodium [extracellular] + 5.21957 prot_Q3UFR4 [cytoplasm] -> L-Asparagine [extracellular] + L-Cysteine [cytoplasm] + Sodium [cytoplasm]. L-cysteine/L-asparagine Na-dependent exchange (Cys-L in), encoded by Slc1a5.
- L-Asparagine [extracellular] + L-Phenylalanine [cytoplasm] + 8.96439 prot_Q9QXW9 [cytoplasm] -> L-Asparagine [cytoplasm] + L-Phenylalanine [extracellular]. Transport of L-Asparagine into the cell and efflux of L-Phenylalanine out of the cell by LAT2 on the basolateral surfaces of kidney and intestine and Amino Acid-Polyamine-Organocation (APC) TCDB:2.A.3.8.1, encoded by Slc7a8.
- L-Asparagine [cytoplasm] + L-Glutamine [extracellular] + Sodium [extracellular] + 2.86207 prot_Q3UFR4 [cytoplasm] -> L-Asparagine [extracellular] + L-Glutamine [cytoplasm] + Sodium [cytoplasm]. L-glutamine/L-asparagine Na-dependent exchange (Gln-L in), encoded by Slc1a5.
- L-Asparagine [extracellular] + Sodium [extracellular] + 5.21957 prot_Q3UFR4 [cytoplasm] + L-Serine [cytoplasm] -> L-Asparagine [cytoplasm] + Sodium [cytoplasm] + L-Serine [extracellular]. L-serine/L-asparagine Na-dependent exchange (Asn-L in), encoded by Slc1a5.
- L-Asparagine [cytoplasm] + Sodium [extracellular] + 5.21957 prot_Q3UFR4 [cytoplasm] + L-Serine [extracellular] -> L-Asparagine [extracellular] + Sodium [cytoplasm] + L-Serine [cytoplasm]. L-serine/L-asparagine Na-dependent exchange (Ser-L in), encoded by Slc1a5.
- L-Asparagine [extracellular] + Sodium [extracellular] + 5.21957 prot_Q3UFR4 [cytoplasm] + L-Threonine [cytoplasm] -> L-Asparagine [cytoplasm] + Sodium [cytoplasm] + L-Threonine [extracellular]. L-threonine/L-asparagine Na-dependent exchange (Asn-L in), encoded by Slc1a5.
- L-Asparagine [cytoplasm] + Sodium [extracellular] + 5.21957 prot_Q3UFR4 [cytoplasm] + L-Threonine [extracellular] -> L-Asparagine [extracellular] + Sodium [cytoplasm] + L-Threonine [cytoplasm]. L-threonine/L-asparagine Na-dependent exchange (Thr-L in), encoded by Slc1a5.
- L-Asparagine [extracellular] + Sodium [extracellular] + 9.80322 prot_Q8K2P7 [cytoplasm] -> L-Asparagine [cytoplasm] + Sodium [cytoplasm]. L-asparagine transport in via sodium symport, encoded by Slc38a1.
- L-Asparagine [cytoplasm] + Glycine [extracellular] + 18.3888 prot_Q3UG45 [cytoplasm] -> L-Asparagine [extracellular] + Glycine [cytoplasm]. Amino Acid-Polyamine-Organocation (APC) TCDB:2.A.3.8.1, encoded by Slc7a5.
- L-Asparagine [extracellular] + Sodium [extracellular] + 6.49357 prot_Q9JMA9 [cytoplasm] -> L-Asparagine [cytoplasm] + Sodium [cytoplasm]. L-asparagine transport in via sodium symport, encoded by Slc6a14.
- L-Asparagine [cytoplasm] + L-Glutamine [extracellular] + 1.9724 prot_Q3UG45 [cytoplasm] -> L-Asparagine [extracellular] + L-Glutamine [cytoplasm]. Amino Acid-Polyamine-Organocation (APC) TCDB:2.A.3.8.1, encoded by Slc7a5.
- L-Asparagine [extracellular] + Sodium [extracellular] + 6.0411 prot_Q8CFE6 [cytoplasm] -> L-Asparagine [cytoplasm] + Sodium [cytoplasm]. L-asparagine transport in via sodium symport, encoded by Slc38a2.
- L-Asparagine [cytoplasm] + 18.3888 prot_Q3UG45 [cytoplasm] + L-Serine [extracellular] -> L-Asparagine [extracellular] + L-Serine [cytoplasm]. Amino Acid-Polyamine-Organocation (APC) TCDB:2.A.3.8.1, encoded by Slc7a5.
- L-Asparagine [extracellular] + Sodium [extracellular] + 0.00457942 prot_Q9CVZ0 [cytoplasm] -> L-Asparagine [cytoplasm] + Sodium [cytoplasm]. L-asparagine transport in via sodium symport, encoded by Slc38a4.
- L-Asparagine [cytoplasm] + L-Methionine [extracellular] + 9.14773 prot_Q3UG45 [cytoplasm] -> L-Asparagine [extracellular] + L-Methionine [cytoplasm]. Amino Acid-Polyamine-Organocation (APC) TCDB:2.A.3.8.1, encoded by Slc7a5.
- L-Asparagine [extracellular] + Sodium [extracellular] + 1.35092 prot_Q3TRY2 [cytoplasm] + 0.558237 prot_Q9ESG4 [cytoplasm] -> L-Asparagine [cytoplasm] + Sodium [cytoplasm]. L-asparagine transport in via sodium symport, encoded by Slc6a19 and Cltrn.
- L-Asparagine [cytoplasm] + 18.3888 prot_Q3UG45 [cytoplasm] + L-Tryptophan [extracellular] -> L-Asparagine [extracellular] + L-Tryptophan [cytoplasm]. Amino Acid-Polyamine-Organocation (APC) TCDB:2.A.3.8.1, encoded by Slc7a5.
- L-Asparagine [extracellular] + Sodium [extracellular] + 1.89995 prot_C7ECU2 [cytoplasm] + 1.27574 prot_Q3TRY2 [cytoplasm] -> L-Asparagine [cytoplasm] + Sodium [cytoplasm]. L-asparagine transport in via sodium symport, encoded by Slc6a19 and Ace2.
- L-Asparagine [cytoplasm] + 13.2496 prot_Q3UG45 [cytoplasm] + L-Tyrosine [extracellular] -> L-Asparagine [extracellular] + L-Tyrosine [cytoplasm]. Amino Acid-Polyamine-Organocation (APC) TCDB:2.A.3.8.1, encoded by Slc7a5.
- L-Asparagine [extracellular] + Proton [cytoplasm] + 2 Sodium [extracellular] + 24.5851 prot_Q3U1J0 [cytoplasm] -> L-Asparagine [cytoplasm] + Proton [extracellular] + 2 Sodium [cytoplasm]. Asparagine transport (Na, H coupled), encoded by Slc38a5.
- L-Asparagine [cytoplasm] + L-Cysteine [extracellular] + 18.3888 prot_Q3UG45 [cytoplasm] -> L-Asparagine [extracellular] + L-Cysteine [cytoplasm]. Amino Acid-Polyamine-Organocation (APC) TCDB:2.A.3.8.1, encoded by Slc7a5.
- L-Asparagine [extracellular] + Proton [cytoplasm] + 2 Sodium [extracellular] + 5.27578 prot_Q9DCP2 [cytoplasm] -> L-Asparagine [cytoplasm] + Proton [extracellular] + 2 Sodium [cytoplasm]. Asparagine transport (Na, H coupled), encoded by Slc38a3.
- L-Asparagine [cytoplasm] + L-Leucine [extracellular] + 8.63402 prot_Q3UG45 [cytoplasm] -> L-Asparagine [extracellular] + L-Leucine [cytoplasm]. Amino Acid-Polyamine-Organocation (APC) TCDB:2.A.3.8.1, encoded by Slc7a5.
- L-Asparagine [extracellular] + Glycine [cytoplasm] + 18.3888 prot_Q3UG45 [cytoplasm] -> L-Asparagine [cytoplasm] + Glycine [extracellular]. Amino Acid-Polyamine-Organocation (APC) TCDB:2.A.3.8.1 (reversible), encoded by Slc7a5.
- L-Asparagine [cytoplasm] + L-Proline [extracellular] + 1.22443 prot_Q3UG45 [cytoplasm] -> L-Asparagine [extracellular] + L-Proline [cytoplasm]. Amino Acid-Polyamine-Organocation (APC) TCDB:2.A.3.8.1, encoded by Slc7a5.
- L-Asparagine [extracellular] + L-Glutamine [cytoplasm] + 1.9724 prot_Q3UG45 [cytoplasm] -> L-Asparagine [cytoplasm] + L-Glutamine [extracellular]. Amino Acid-Polyamine-Organocation (APC) TCDB:2.A.3.8.1 (reversible), encoded by Slc7a5.
- L-Asparagine [cytoplasm] + 18.3888 prot_Q3UG45 [cytoplasm] + L-Valine [extracellular] -> L-Asparagine [extracellular] + L-Valine [cytoplasm]. Amino Acid-Polyamine-Organocation (APC) TCDB:2.A.3.8.1 (reversible), encoded by Slc7a5.
- L-Asparagine [extracellular] + 18.3888 prot_Q3UG45 [cytoplasm] + L-Serine [cytoplasm] -> L-Asparagine [cytoplasm] + L-Serine [extracellular]. Amino Acid-Polyamine-Organocation (APC) TCDB:2.A.3.8.1 (reversible), encoded by Slc7a5.
- L-Asparagine [cytoplasm] + 18.3888 prot_Q3UG45 [cytoplasm] + L-Threonine [extracellular] -> L-Asparagine [extracellular] + L-Threonine [cytoplasm]. Amino Acid-Polyamine-Organocation (APC) TCDB:2.A.3.8.1 (reversible), encoded by Slc7a5.
- L-Asparagine [extracellular] + L-Methionine [cytoplasm] + 9.14773 prot_Q3UG45 [cytoplasm] -> L-Asparagine [cytoplasm] + L-Methionine [extracellular]. Amino Acid-Polyamine-Organocation (APC) TCDB:2.A.3.8.1 (reversible), encoded by Slc7a5.
- L-Asparagine [cytoplasm] + L-Homoserine [extracellular] + 18.3888 prot_Q3UG45 [cytoplasm] -> L-Asparagine [extracellular] + L-Homoserine [cytoplasm]. Amino Acid-Polyamine-Organocation (APC) TCDB:2.A.3.8.1 (reversible), encoded by Slc7a5.
- L-Asparagine [extracellular] + 18.3888 prot_Q3UG45 [cytoplasm] + L-Tryptophan [cytoplasm] -> L-Asparagine [cytoplasm] + L-Tryptophan [extracellular]. Amino Acid-Polyamine-Organocation (APC) TCDB:2.A.3.8.1 (reversible), encoded by Slc7a5.
- L-Asparagine [cytoplasm] + L-Isoleucine [extracellular] + 18.3888 prot_Q3UG45 [cytoplasm] -> L-Asparagine [extracellular] + L-Isoleucine [cytoplasm]. Amino Acid-Polyamine-Organocation (APC) TCDB:2.A.3.8.1 (reversible), encoded by Slc7a5.
- L-Asparagine [extracellular] + 13.2496 prot_Q3UG45 [cytoplasm] + L-Tyrosine [cytoplasm] -> L-Asparagine [cytoplasm] + L-Tyrosine [extracellular]. Amino Acid-Polyamine-Organocation (APC) TCDB:2.A.3.8.1 (reversible), encoded by Slc7a5.
- L-Asparagine [cytoplasm] + Glycine [extracellular] + Sodium [extracellular] + 0.593327 prot_A0A1D5RMA4 [cytoplasm] -> L-Asparagine [extracellular] + Glycine [cytoplasm] + Sodium [cytoplasm]. Y+LAT2 Utilized transport, encoded by Slc7a6.
- L-Asparagine [extracellular] + L-Cysteine [cytoplasm] + 18.3888 prot_Q3UG45 [cytoplasm] -> L-Asparagine [cytoplasm] + L-Cysteine [extracellular]. Amino Acid-Polyamine-Organocation (APC) TCDB:2.A.3.8.1 (reversible), encoded by Slc7a5.
- L-Asparagine [cytoplasm] + L-Methionine [extracellular] + Sodium [extracellular] + 0.390777 prot_A0A1D5RMA4 [cytoplasm] -> L-Asparagine [extracellular] + L-Methionine [cytoplasm] + Sodium [cytoplasm]. Y+LAT2 Utilized transport, encoded by Slc7a6.
- L-Asparagine [extracellular] + L-Leucine [cytoplasm] + 8.63402 prot_Q3UG45 [cytoplasm] -> L-Asparagine [cytoplasm] + L-Leucine [extracellular]. Amino Acid-Polyamine-Organocation (APC) TCDB:2.A.3.8.1 (reversible), encoded by Slc7a5.
- L-Asparagine [cytoplasm] + Sodium [extracellular] + 0.555858 prot_A0A1D5RMA4 [cytoplasm] + L-Tryptophan [extracellular] -> L-Asparagine [extracellular] + Sodium [cytoplasm] + L-Tryptophan [cytoplasm]. Y+LAT2 Utilized transport, encoded by Slc7a6.
- L-Asparagine [extracellular] + L-Proline [cytoplasm] + 1.22443 prot_Q3UG45 [cytoplasm] -> L-Asparagine [cytoplasm] + L-Proline [extracellular]. Amino Acid-Polyamine-Organocation (APC) TCDB:2.A.3.8.1 (reversible), encoded by Slc7a5.
- L-Asparagine [cytoplasm] + Sodium [extracellular] + L-Phenylalanine [extracellular] + 0.205266 prot_A0A1D5RMA4 [cytoplasm] -> L-Asparagine [extracellular] + Sodium [cytoplasm] + L-Phenylalanine [cytoplasm]. Y+LAT2 Utilized transport, encoded by Slc7a6.
- L-Asparagine [extracellular] + 18.3888 prot_Q3UG45 [cytoplasm] + L-Valine [cytoplasm] -> L-Asparagine [cytoplasm] + L-Valine [extracellular]. Amino Acid-Polyamine-Organocation (APC) TCDB:2.A.3.8.1, encoded by Slc7a5.
- L-Asparagine [cytoplasm] + Sodium [extracellular] + 0.249061 prot_A0A1D5RMA4 [cytoplasm] + L-Tyrosine [extracellular] -> L-Asparagine [extracellular] + Sodium [cytoplasm] + L-Tyrosine [cytoplasm]. Y+LAT2 Utilized transport, encoded by Slc7a6.
- L-Asparagine [extracellular] + 18.3888 prot_Q3UG45 [cytoplasm] + L-Threonine [cytoplasm] -> L-Asparagine [cytoplasm] + L-Threonine [extracellular]. Amino Acid-Polyamine-Organocation (APC) TCDB:2.A.3.8.1, encoded by Slc7a5.
- L-Asparagine [cytoplasm] + L-Leucine [extracellular] + Sodium [extracellular] + 0.477838 prot_A0A1D5RMA4 [cytoplasm] -> L-Asparagine [extracellular] + L-Leucine [cytoplasm] + Sodium [cytoplasm]. Y+LAT2 Utilized transport, encoded by Slc7a6.
- L-Asparagine [extracellular] + L-Homoserine [cytoplasm] + 18.3888 prot_Q3UG45 [cytoplasm] -> L-Asparagine [cytoplasm] + L-Homoserine [extracellular]. Amino Acid-Polyamine-Organocation (APC) TCDB:2.A.3.8.1, encoded by Slc7a5.
- L-Asparagine [cytoplasm] + Sodium [extracellular] + L-Proline [extracellular] + 0.286707 prot_A0A1D5RMA4 [cytoplasm] -> L-Asparagine [extracellular] + Sodium [cytoplasm] + L-Proline [cytoplasm]. Y+LAT2 Utilized transport, encoded by Slc7a6.
- L-Asparagine [extracellular] + L-Isoleucine [cytoplasm] + 18.3888 prot_Q3UG45 [cytoplasm] -> L-Asparagine [cytoplasm] + L-Isoleucine [extracellular]. Amino Acid-Polyamine-Organocation (APC) TCDB:2.A.3.8.1, encoded by Slc7a5.
- L-Asparagine [cytoplasm] + Sodium [extracellular] + 0.593327 prot_A0A1D5RMA4 [cytoplasm] + L-Valine [extracellular] -> L-Asparagine [extracellular] + Sodium [cytoplasm] + L-Valine [cytoplasm]. Y+LAT2 Utilized transport, encoded by Slc7a6.
- L-Asparagine [extracellular] + Glycine [cytoplasm] + Sodium [extracellular] + 0.593327 prot_A0A1D5RMA4 [cytoplasm] -> L-Asparagine [cytoplasm] + Glycine [extracellular] + Sodium [cytoplasm]. Y+LAT2 Utilized transport, encoded by Slc7a6.
- L-Asparagine [cytoplasm] + L-Homoserine [extracellular] + Sodium [extracellular] + 0.593327 prot_A0A1D5RMA4 [cytoplasm] -> L-Asparagine [extracellular] + L-Homoserine [cytoplasm] + Sodium [cytoplasm]. Y+LAT2 Utilized transport, encoded by Slc7a6.
- L-Asparagine [extracellular] + L-Methionine [cytoplasm] + Sodium [extracellular] + 0.390777 prot_A0A1D5RMA4 [cytoplasm] -> L-Asparagine [cytoplasm] + L-Methionine [extracellular] + Sodium [cytoplasm]. Y+LAT2 Utilized transport, encoded by Slc7a6.
- L-Asparagine [cytoplasm] + L-Isoleucine [extracellular] + Sodium [extracellular] + 0.593327 prot_A0A1D5RMA4 [cytoplasm] -> L-Asparagine [extracellular] + L-Isoleucine [cytoplasm] + Sodium [cytoplasm]. Y+LAT2 Utilized transport, encoded by Slc7a6.
- L-Asparagine [extracellular] + Sodium [extracellular] + 0.555858 prot_A0A1D5RMA4 [cytoplasm] + L-Tryptophan [cytoplasm] -> L-Asparagine [cytoplasm] + Sodium [cytoplasm] + L-Tryptophan [extracellular]. Y+LAT2 Utilized transport, encoded by Slc7a6.
- L-Asparagine [cytoplasm] + L-Lysine [extracellular] + 1.05769 prot_F7AUJ6 [cytoplasm] -> L-Asparagine [extracellular] + L-Lysine [cytoplasm]. Amino Acid-Polyamine-Organocation (APC) TCDB:2.A.3.8.15, encoded by Slc7a9.
- L-Asparagine [extracellular] + Sodium [extracellular] + L-Phenylalanine [cytoplasm] + 0.205266 prot_A0A1D5RMA4 [cytoplasm] -> L-Asparagine [cytoplasm] + Sodium [cytoplasm] + L-Phenylalanine [extracellular]. Y+LAT2 Utilized transport, encoded by Slc7a6.
- L-Asparagine [cytoplasm] + Ornithine [extracellular] + 0.635156 prot_F7AUJ6 [cytoplasm] -> L-Asparagine [extracellular] + Ornithine [cytoplasm]. Amino Acid-Polyamine-Organocation (APC) TCDB:2.A.3.8.15, encoded by Slc7a9.
- L-Asparagine [extracellular] + Sodium [extracellular] + 0.249061 prot_A0A1D5RMA4 [cytoplasm] + L-Tyrosine [cytoplasm] -> L-Asparagine [cytoplasm] + Sodium [cytoplasm] + L-Tyrosine [extracellular]. Y+LAT2 Utilized transport, encoded by Slc7a6.
- L-Asparagine [cytoplasm] + L-Histidine [extracellular] + 3.04599 prot_F7AUJ6 [cytoplasm] -> L-Asparagine [extracellular] + L-Histidine [cytoplasm]. Amino Acid-Polyamine-Organocation (APC) TCDB:2.A.3.8.15, encoded by Slc7a9.
- L-Asparagine [extracellular] + L-Leucine [cytoplasm] + Sodium [extracellular] + 0.477838 prot_A0A1D5RMA4 [cytoplasm] -> L-Asparagine [cytoplasm] + L-Leucine [extracellular] + Sodium [cytoplasm]. Y+LAT2 Utilized transport, encoded by Slc7a6.
- L-Asparagine [cytoplasm] + L-Citrulline [extracellular] + 0.106384 prot_F7AUJ6 [cytoplasm] -> L-Asparagine [extracellular] + L-Citrulline [cytoplasm]. Amino Acid-Polyamine-Organocation (APC) TCDB:2.A.3.8.15, encoded by Slc7a9.
- L-Asparagine [extracellular] + Sodium [extracellular] + L-Proline [cytoplasm] + 0.286707 prot_A0A1D5RMA4 [cytoplasm] -> L-Asparagine [cytoplasm] + Sodium [cytoplasm] + L-Proline [extracellular]. Y+LAT2 Utilized transport, encoded by Slc7a6.
- L-Asparagine [cytoplasm] + 5.8732 prot_Q8BSM7 [cytoplasm] -> L-Asparagine [extracellular]. Major Facilitator(MFS) TCDB:2.A.1.44.1 (reversible), encoded by Slc43a1.
- L-Asparagine [extracellular] + Sodium [extracellular] + 0.593327 prot_A0A1D5RMA4 [cytoplasm] + L-Valine [cytoplasm] -> L-Asparagine [cytoplasm] + Sodium [cytoplasm] + L-Valine [extracellular]. Y+LAT2 Utilized transport, encoded by Slc7a6.
- Chloride [extracellular] + 2 Sodium [extracellular] + 8.20304 prot_Q9JMA9 [cytoplasm] + L-Valine [extracellular] -> Chloride [cytoplasm] + 2 Sodium [cytoplasm] + L-Valine [cytoplasm]. Transport of L-Valine into the intestinal cells by ATB0 transporter, encoded by Slc6a14.
- 4-Aminobutanoate [cytoplasm] + Chloride [cytoplasm] + Sodium [cytoplasm] + 3.96141 prot_P31651 [cytoplasm] -> 4-Aminobutanoate [extracellular] + Chloride [extracellular] + Sodium [extracellular]. GABA Transport by Bgt (reversible), encoded by Slc6a12.
- 4-Aminobutanoate [extracellular] + Proton [extracellular] + 22.24 prot_Q8K4D3 [cytoplasm] -> 4-Aminobutanoate [cytoplasm] + Proton [cytoplasm]. 4 aminobutyrate reversible transport in via proton symport, encoded by Slc36a1.
- 4-Aminobutanoate [cytoplasm] + Proton [cytoplasm] + 22.24 prot_Q8K4D3 [cytoplasm] -> 4-Aminobutanoate [extracellular] + Proton [extracellular]. 4 aminobutyrate reversible transport in via proton symport (reversible), encoded by Slc36a1.
- 4-Aminobutanoate [extracellular] + 2 Sodium [extracellular] + 23.9313 prot_P31648 [cytoplasm] -> 4-Aminobutanoate [cytoplasm] + 2 Sodium [cytoplasm]. ABUTt4 LPAREN 2 RPAREN r, encoded by Slc6a1.
- 4-Aminobutanoate [cytoplasm] + 2 Sodium [cytoplasm] + 23.9313 prot_P31648 [cytoplasm] -> 4-Aminobutanoate [extracellular] + 2 Sodium [extracellular]. ABUTt4 LPAREN 2 RPAREN r (reversible), encoded by Slc6a1.
- 4-Aminobutanoate [extracellular] + 2 Sodium [extracellular] + 40.6051 prot_P31650 [cytoplasm] -> 4-Aminobutanoate [cytoplasm] + 2 Sodium [cytoplasm]. ABUTt4 LPAREN 2 RPAREN r, encoded by Slc6a11.
- 4-Aminobutanoate [cytoplasm] + 2 Sodium [cytoplasm] + 40.6051 prot_P31650 [cytoplasm] -> 4-Aminobutanoate [extracellular] + 2 Sodium [extracellular]. ABUTt4 LPAREN 2 RPAREN r (reversible), encoded by Slc6a11.
- 4-Aminobutanoate [extracellular] + 2 Sodium [extracellular] + 6.79615 prot_P31649 [cytoplasm] -> 4-Aminobutanoate [cytoplasm] + 2 Sodium [cytoplasm]. ABUTt4 LPAREN 2 RPAREN r, encoded by Slc6a13.
- 4-Aminobutanoate [cytoplasm] + 2 Sodium [cytoplasm] + 6.79615 prot_P31649 [cytoplasm] -> 4-Aminobutanoate [extracellular] + 2 Sodium [extracellular]. ABUTt4 LPAREN 2 RPAREN r (reversible), encoded by Slc6a13.
- 4-Aminobutanoate [extracellular] + 2 Sodium [extracellular] + 3.96141 prot_P31651 [cytoplasm] -> 4-Aminobutanoate [cytoplasm] + 2 Sodium [cytoplasm]. ABUTt4 LPAREN 2 RPAREN r, encoded by Slc6a12.
- 4-Aminobutanoate [cytoplasm] + 2 Sodium [cytoplasm] + 3.96141 prot_P31651 [cytoplasm] -> 4-Aminobutanoate [extracellular] + 2 Sodium [extracellular]. ABUTt4 LPAREN 2 RPAREN r (reversible), encoded by Slc6a12.
- 4-Aminobutanoate [extracellular] + Chloride [extracellular] + Sodium [extracellular] + 3.96141 prot_P31651 [cytoplasm] -> 4-Aminobutanoate [cytoplasm] + Chloride [cytoplasm] + Sodium [cytoplasm]. GABA Transport by Bgt, encoded by Slc6a12.
- 4-Aminobutanoate [cytoplasm] + Adenosine Triphosphate [cytoplasm] + Water [cytoplasm] + 1.61748 prot_O35633 [cytoplasm] -> 4-Aminobutanoate [extracellular] + Adenosine Diphosphate [cytoplasm] + Proton [cytoplasm] + Orthophosphate [cytoplasm]. GABA Secretion via Secretory Vesicle (ATP Driven), encoded by Slc32a1.
- 4-Aminobutanoate [extracellular] + 2 Chloride [extracellular] + 3 Sodium [extracellular] + 3.96141 prot_P31651 [cytoplasm] -> 4-Aminobutanoate [cytoplasm] + 2 Chloride [cytoplasm] + 3 Sodium [cytoplasm]. HMR 9604, encoded by Slc6a12.
- Chloride [cytoplasm] + Glycine [cytoplasm] + 2 Sodium [cytoplasm] + 0.184514 prot_E9Q036 [cytoplasm] -> Chloride [extracellular] + Glycine [extracellular] + 2 Sodium [extracellular]. GLYt7 LPAREN 211 RPAREN r (reversible), encoded by Slc6a9.
- Beta-Alanine [extracellular] + Chloride [extracellular] + 2 Sodium [extracellular] + 0.476816 prot_O35316 [cytoplasm] -> Beta-Alanine [cytoplasm] + Chloride [cytoplasm] + 2 Sodium [cytoplasm]. Transport of beta alanine into the intestinal cells by beta transport system, encoded by Slc6a6.
- Beta-Alanine [cytoplasm] + Adenosine Triphosphate [cytoplasm] + Water [cytoplasm] + 0.972185 prot_O35633 [cytoplasm] -> Adenosine Diphosphate [cytoplasm] + Beta-Alanine [extracellular] + Proton [cytoplasm] + Orthophosphate [cytoplasm]. B-Alanine Secretion via Secretory Vesicle (ATP Driven), encoded by Slc32a1.
- Beta-Alanine [extracellular] + Proton [extracellular] + 14.0187 prot_Q8K4D3 [cytoplasm] -> Beta-Alanine [cytoplasm] + Proton [cytoplasm]. Beta Alanine transport in via proton symport, encoded by Slc36a1.
- Beta-Alanine [cytoplasm] -> Beta-Alanine [extracellular]. Amino acid transporter ATB0+ Facilitated diffusion, no gene assigned.
- Beta-Alanine [extracellular] + 2 Chloride [extracellular] + 3 Sodium [extracellular] + 1.77902 prot_P31651 [cytoplasm] -> Beta-Alanine [cytoplasm] + 2 Chloride [cytoplasm] + 3 Sodium [cytoplasm]. HMR 9602, encoded by Slc6a12.
- Chloride [cytoplasm] + Glycine [cytoplasm] + 3 Sodium [cytoplasm] + 31.622 prot_Q761V0 [cytoplasm] -> Chloride [extracellular] + Glycine [extracellular] + 3 Sodium [extracellular]. GLYt7 LPAREN 311 RPAREN r (reversible), encoded by Slc6a5.
- Chloride [extracellular] + Glycine Betaine [extracellular] + Sodium [extracellular] + 1.021 prot_P31651 [cytoplasm] -> Chloride [cytoplasm] + Glycine Betaine [cytoplasm] + Sodium [cytoplasm]. Betaine Transport by Bgt, encoded by Slc6a12.
- Malonate [extracellular] + Chloride [cytoplasm] -> Malonate [cytoplasm] + Chloride [extracellular]. Malonate Transport, Antiport with Chloride (reversible), no gene assigned.
- Malonate [cytoplasm] + Chloride [extracellular] -> Malonate [extracellular] + Chloride [cytoplasm]. Malonate Transport, Antiport with Chloride, no gene assigned.
- Malonate [extracellular] + Bicarbonate [cytoplasm] -> Malonate [cytoplasm] + Bicarbonate [extracellular]. Malonate Transport, Antiport with Bicarbonate (reversible), no gene assigned.
- Malonate [cytoplasm] + Bicarbonate [extracellular] -> Malonate [extracellular] + Bicarbonate [cytoplasm]. Malonate Transport, Antiport with Bicarbonate, no gene assigned.
- Malonate [extracellular] -> Malonate [cytoplasm]. HMR 7903 (reversible), no gene assigned.
- Malonate [cytoplasm] -> Malonate [extracellular]. HMR 7903, no gene assigned.
- 12-Dehydrocholic acid; 12-Oxodeoxycholic acid; 12oxo-3alpha,7alpha-Dihydroxy-5beta-cholan-24-oic acid [extracellular] + Bicarbonate [cytoplasm] + 3.6889 prot_A0A0N4SUN2 [cytoplasm] -> 12-Dehydrocholic acid; 12-Oxodeoxycholic acid; 12oxo-3alpha,7alpha-Dihydroxy-5beta-cholan-24-oic acid [cytoplasm] + Bicarbonate [extracellular]. 12-Dehydrocholic acid transport via bicarbonate countertransport, encoded by Slco1b2.
- 12-Dehydrocholic acid; 12-Oxodeoxycholic acid; 12oxo-3alpha,7alpha-Dihydroxy-5beta-cholan-24-oic acid [cytoplasm] + Adenosine Triphosphate [cytoplasm] + Water [cytoplasm] + 86.4976 prot_Q9CVX4 [cytoplasm] -> 12-Dehydrocholic acid; 12-Oxodeoxycholic acid; 12oxo-3alpha,7alpha-Dihydroxy-5beta-cholan-24-oic acid [extracellular] + Adenosine Diphosphate [cytoplasm] + Proton [cytoplasm] + Orthophosphate [cytoplasm]. 12-Dehydrocholic acid ABC bile acid transporter, encoded by Abcc3.
- 12-Dehydrocholic acid; 12-Oxodeoxycholic acid; 12oxo-3alpha,7alpha-Dihydroxy-5beta-cholan-24-oic acid [extracellular] + 2 Sodium [extracellular] + 1.04434 prot_A0A8V5KH54 [cytoplasm] -> 12-Dehydrocholic acid; 12-Oxodeoxycholic acid; 12oxo-3alpha,7alpha-Dihydroxy-5beta-cholan-24-oic acid [cytoplasm] + 2 Sodium [cytoplasm]. 12-Dehydrocholic acid transport via sodium cotransport, encoded by Slc10a1.
- 12-Dehydrocholic acid; 12-Oxodeoxycholic acid; 12oxo-3alpha,7alpha-Dihydroxy-5beta-cholan-24-oic acid [cytoplasm] + Adenosine Triphosphate [cytoplasm] + Water [cytoplasm] + 33.9895 prot_Q9JL39 [cytoplasm] -> 12-Dehydrocholic acid; 12-Oxodeoxycholic acid; 12oxo-3alpha,7alpha-Dihydroxy-5beta-cholan-24-oic acid [extracellular] + Adenosine Diphosphate [cytoplasm] + Proton [cytoplasm] + Orthophosphate [cytoplasm]. 12-Dehydrocholic acid ABC bile acid transporter, encoded by Abcb11.
- 12-Dehydrocholic acid; 12-Oxodeoxycholic acid; 12oxo-3alpha,7alpha-Dihydroxy-5beta-cholan-24-oic acid [extracellular] + 2 Sodium [extracellular] + 1.14157 prot_P70172 [cytoplasm] -> 12-Dehydrocholic acid; 12-Oxodeoxycholic acid; 12oxo-3alpha,7alpha-Dihydroxy-5beta-cholan-24-oic acid [cytoplasm] + 2 Sodium [cytoplasm]. 12-Dehydrocholic acid transport via sodium cotransport, encoded by Slc10a2.